One subsystem of 2702.475 (emmamglass/bacterialvaginosis_interactions), a genome-scale metabolic model of Gardnerella vaginalis: 4 reactions and 3 genes.
The model file names no subsystems; reactions are grouped by the subsystem or pathway that their identifiers have in BiGG, VMH, KEGG or MetaCyc, so a group may be only a fragment of its pathway.
Gene identifiers with a prefix, such as gva:HMPREF0424_0288, appear to be sequence matches in KEGG and can belong to other species.

1. ATP:riboflavin 5'-phosphotransferase, EC 2.7.1.26
   Riboflavin + ATP <=> FMN + ADP  (cytosol)
   Genes: gva:HMPREF0424_0288 or sbr:SY1_23010

2. ATP:FMN adenylyltransferase, EC 2.7.7.2
   ATP + FMN => FAD + PPi  (cytosol)
   Genes: gva:HMPREF0424_0288 or sbr:SY1_23010

3. 5-amino-6-(5-phosphoribitylamino)uracil phosphatase, EC 3.1.3.-, 3.1.3.104
   5-Amino-6--5-phosphoribitylaminouracil + H2O => 4--1-D-Ribitylamino-5-aminouracil + Phosphate  (cytosol)
   Genes: lbw:C3V36_08805

4. FAD nucleotidohydrolase, EC 3.6.1.18, 3.6.1.9
   FAD + H2O => FMN + AMP + 2 H+  (cytosol)

Subsystem: Riboflavin metabolism